# Biosynthesis of nucleotide sugars - Kolteria novifilia
KEGG pathway knv01250
Organism: Kolteria novifilia (Prokaryotes > Bacteria > Planctomycetota > Kolteria)
Genes are placed on KEGG's reference pathway by orthology. The organism may not use every step.
Only part of this genome's gene assignments is listed here.
Class: Pathway map

CMP-KDO biosynthesis, ribulose-5P => CMP-KDO (module M00063, complete in this genome)
Step 1: D-Ribulose 5-phosphate => D-Arabinose 5-phosphate. D-Arabinose 5-phosphate <=> D-Ribulose 5-phosphate (R01530, EC 5.3.1.13). Catalysed by arabinose-5-phosphate isomerase: kdsD (Pan216_35290).
Step 2: D-Arabinose 5-phosphate => 3-Deoxy-D-manno-octulosonate 8-phosphate. 3-Deoxy-D-manno-octulosonate 8-phosphate + Orthophosphate <=> Phosphoenolpyruvate + D-Arabinose 5-phosphate + H2O (R03254, EC 2.5.1.55). Catalysed by 2-dehydro-3-deoxyphosphooctonate aldolase (KDO 8-P synthase): kdsA (Pan216_53610).
Step 3: 3-Deoxy-D-manno-octulosonate 8-phosphate => 3-Deoxy-D-manno-octulosonate. 3-Deoxy-D-manno-octulosonate 8-phosphate + H2O <=> 3-Deoxy-D-manno-octulosonate + Orthophosphate (R03350, EC 3.1.3.45). Catalysed by 3-deoxy-D-manno-octulosonate 8-phosphate phosphatase (KDO 8-P phosphatase): kdsC (Pan216_35300).
Step 4: 3-Deoxy-D-manno-octulosonate => CMP-3-deoxy-D-manno-octulosonate. CTP + 3-Deoxy-D-manno-octulosonate <=> Diphosphate + CMP-3-deoxy-D-manno-octulosonate (R03351, EC 2.7.7.38). Catalysed by 3-deoxy-manno-octulosonate cytidylyltransferase (CMP-KDO synthetase): kpsU (Pan216_40820).

GDP-Man biosynthesis, Fru-6P => GDP-Man (module M01000, complete in this genome)
Step 1: D-Fructose 6-phosphate <=> D-Mannose 6-phosphate. D-Mannose 6-phosphate <=> D-Fructose 6-phosphate (R00772, EC 5.3.1.8). Catalysed by mannose-6-phosphate isomerase: gmuF (Pan216_46540).
Step 2: D-Mannose 6-phosphate <=> D-Mannose 1-phosphate (R01818, EC 5.4.2.8). Catalysed by phosphomannomutase: algC (Pan216_46660), glmM (Pan216_53040).
Step 3: D-Mannose 1-phosphate => GDP-mannose. GTP + D-Mannose 1-phosphate <=> Diphosphate + GDP-mannose (R00885, EC 2.7.7.13). Catalysed by mannose-1-phosphate guanylyltransferase: manC (Pan216_57650).

GDP-D-Rha biosynthesis, GDP-Man => GDP-D-Rha (module M01018, complete in this genome)
Step 1: GDP-mannose => GDP-4-dehydro-6-deoxy-D-mannose. GDP-mannose <=> GDP-4-dehydro-6-deoxy-D-mannose + H2O (R00888, EC 4.2.1.47). Catalysed by GDPmannose 4,6-dehydratase: gmd_1 (Pan216_43720), gmd_2 (Pan216_58160), gmd_3 (Pan216_58250).
Step 2: GDP-4-dehydro-6-deoxy-D-mannose => GDP-6-deoxy-D-mannose. GDP-6-deoxy-D-mannose + NAD+ <=> GDP-4-dehydro-6-deoxy-D-mannose + NADH + H+ (R03397, EC 1.1.1.281). Catalysed by GDP-4-dehydro-6-deoxy-D-mannose reductase: rmd (Pan216_42260). Alternatively: GDP-6-deoxy-D-mannose + NADP+ <=> GDP-4-dehydro-6-deoxy-D-mannose + NADPH + H+ (R03399, EC 1.1.1.281). Catalysed by GDP-4-dehydro-6-deoxy-D-mannose reductase: rmd.

dTDP-L-Rha biosynthesis, Glc-1P => dTDP-L-Rha (module M00793, complete in this genome)
Step 1: D-Glucose 1-phosphate => dTDP-glucose. Reaction R02328.
Step 2: dTDP-glucose => dTDP-4-oxo-6-deoxy-D-glucose. dTDP-glucose <=> dTDP-4-oxo-6-deoxy-D-glucose + H2O (R06513, EC 4.2.1.46). Catalysed by dTDP-glucose 4,6-dehydratase: rffG_2 (Pan216_57980).
Step 3: dTDP-4-oxo-6-deoxy-D-glucose => dTDP-4-dehydro-beta-L-rhamnose. Reaction R06514.
Step 4: dTDP-4-dehydro-beta-L-rhamnose => dTDP-L-rhamnose. dTDP-L-rhamnose + NADP+ <=> dTDP-4-dehydro-beta-L-rhamnose + NADPH + H+ (R02777, EC 1.1.1.133). Catalysed by dTDP-4-dehydrorhamnose reductase: rmlD_1 (Pan216_34660), rmlD_2 (Pan216_50870).

UDP-GlcA/GalA biosynthesis, UDP-Glc => UDP-GlcA => UDP-GalA (module M00999, complete in this genome)
Step 1: UDP-glucose => UDP-glucuronate. UDP-glucose + H2O + 2 NAD+ <=> UDP-glucuronate + 2 NADH + 2 H+ (R00286, EC 1.1.1.22). Catalysed by UDPglucose 6-dehydrogenase: tuaD (Pan216_42450).
Step 2: UDP-glucuronate <=> UDP-D-galacturonate (R01385, EC 5.1.3.6). Catalysed by UDP-glucuronate 4-epimerase: rffG_1 (Pan216_45110).

UDP-MurNAc biosynthesis, Fru-6P => UDP-MurNAc (module M00995, partly present)
Step 1: D-Fructose 6-phosphate => D-Glucosamine 6-phosphate. L-Glutamine + D-Fructose 6-phosphate <=> L-Glutamate + D-Glucosamine 6-phosphate (R00768, EC 2.6.1.16). Catalysed by glutamine---fructose-6-phosphate transaminase (isomerizing): glmS (Pan216_23680).
Step 2: D-Glucosamine 6-phosphate => alpha-D-Glucosamine 1-phosphate. Reaction R02060.
Step 3: alpha-D-Glucosamine 1-phosphate => N-Acetyl-alpha-D-glucosamine 1-phosphate. Acetyl-CoA + alpha-D-Glucosamine 1-phosphate <=> CoA + N-Acetyl-alpha-D-glucosamine 1-phosphate (R05332, EC 2.3.1.157). Catalysed by bifunctional UDP-N-acetylglucosamine pyrophosphorylase / glucosamine-1-phosphate N-acetyltransferase: glmU (Pan216_20120).
Step 4: N-Acetyl-alpha-D-glucosamine 1-phosphate => UDP-N-acetyl-alpha-D-glucosamine. UTP + N-Acetyl-alpha-D-glucosamine 1-phosphate <=> Diphosphate + UDP-N-acetyl-alpha-D-glucosamine (R00416, EC 2.7.7.23). Catalysed by bifunctional UDP-N-acetylglucosamine pyrophosphorylase / glucosamine-1-phosphate N-acetyltransferase: glmU.
Step 5: UDP-N-acetyl-alpha-D-glucosamine => UDP-N-acetyl-3-(1-carboxyvinyl)-D-glucosamine. Phosphoenolpyruvate + UDP-N-acetyl-alpha-D-glucosamine <=> UDP-N-acetyl-3-(1-carboxyvinyl)-D-glucosamine + Orthophosphate (R00660, EC 2.5.1.7). Catalysed by UDP-N-acetylglucosamine 1-carboxyvinyltransferase: murA (Pan216_48580).
Step 6: UDP-N-acetyl-3-(1-carboxyvinyl)-D-glucosamine => UDP-N-acetylmuramate. UDP-N-acetylmuramate + NAD+ <=> UDP-N-acetyl-3-(1-carboxyvinyl)-D-glucosamine + NADH + H+ (R03191, EC 1.3.1.98). Catalysed by UDP-N-acetylmuramate dehydrogenase: murB_2 (Pan216_23080), murB_1 (Pan216_48590). Alternatively: UDP-N-acetylmuramate + NADP+ <=> UDP-N-acetyl-3-(1-carboxyvinyl)-D-glucosamine + NADPH + H+ (R03192, EC 1.3.1.98). Catalysed by UDP-N-acetylmuramate dehydrogenase: murB_2, murB_1.

ADP-LDmanHep biosynthesis, sedoheptulose-7P => ADP-LDmanHep (module M00064, partly present)
Step 1: Sedoheptulose 7-phosphate <=> D-glycero-beta-D-manno-Heptose 7-phosphate (R05645, EC 5.3.1.28). Catalysed by D-sedoheptulose 7-phosphate isomerase: gmhA (Pan216_06670).
Step 2: D-glycero-beta-D-manno-Heptose 7-phosphate => D-glycero-beta-D-manno-Heptose 1,7-bisphosphate. ATP + D-glycero-beta-D-manno-Heptose 7-phosphate <=> ADP + D-glycero-beta-D-manno-Heptose 1,7-bisphosphate (R05646, EC 2.7.1.167). Catalysed by D-beta-D-heptose 7-phosphate kinase / D-beta-D-heptose 1-phosphate adenosyltransferase: hldE (Pan216_06560).
Step 3: D-glycero-beta-D-manno-Heptose 1,7-bisphosphate => D-glycero-beta-D-manno-Heptose 1-phosphate. Reaction R05647.
Step 4: D-glycero-beta-D-manno-Heptose 1-phosphate => ADP-D-glycero-beta-D-manno-heptose. ATP + D-glycero-beta-D-manno-Heptose 1-phosphate <=> Diphosphate + ADP-D-glycero-beta-D-manno-heptose (R05644, EC 2.7.7.70). Catalysed by D-beta-D-heptose 7-phosphate kinase / D-beta-D-heptose 1-phosphate adenosyltransferase: hldE.
Step 5: ADP-D-glycero-beta-D-manno-heptose <=> ADP-L-glycero-beta-D-manno-heptose (R05176, EC 5.1.3.20). Catalysed by ADP-L-glycero-D-manno-heptose 6-epimerase: hldD (Pan216_40300).

UDP-MurNAc biosynthesis, anhMurNAc => UDP-MurNAc (module M00996, partly present)
Step 1: 1,6-Anhydro-N-acetyl-beta-muramate => N-Acetylmuramic acid 6-phosphate. ATP + 1,6-Anhydro-N-acetyl-beta-muramate + H2O <=> ADP + N-Acetylmuramic acid 6-phosphate (R12755, EC 2.7.1.170). Catalysed by anhydro-N-acetylmuramic acid kinase: anmK (Pan216_52650).
Step 2: N-Acetylmuramic acid 6-phosphate => N-Acetylmuramate. N-Acetylmuramic acid 6-phosphate + H2O <=> N-Acetylmuramate + Orthophosphate (R11785, EC 3.1.3.105). Catalysed by N-acetyl-D-muramate 6-phosphate phosphatase: cbbZC (Pan216_47380).
Step 3: N-Acetylmuramate => N-Acetylmuramic acid alpha-1-phosphate. Reaction R11024.
Step 4: N-Acetylmuramic acid alpha-1-phosphate => UDP-N-acetylmuramate. Reaction R11025.

Further reactions
- CDP-3,6-dideoxy-D-glucose <=> CDP-3,6-dideoxy-D-mannose (R04266, EC 5.1.3.10). Catalysed by CDP-paratose 2-epimerase: rfbE_1 (Pan216_47940), rfbE_2 (Pan216_47950).
- UDP-N-acetyl-alpha-D-glucosamine => UDP-N-acetyl-2-amino-2-deoxy-D-glucuronate. UDP-N-acetyl-alpha-D-glucosamine + 2 NAD+ + H2O <=> UDP-N-acetyl-2-amino-2-deoxy-D-glucuronate + 2 NADH + 2 H+ (R00421, EC 1.1.1.136). Catalysed by UDP-N-acetyl-D-glucosamine dehydrogenase: wbpA (Pan216_45100).
- UDP-N-acetyl-2-amino-2-deoxy-D-glucuronate => UDP-2-acetamido-2-deoxy-alpha-D-ribo-hex-3-uluronate. UDP-N-acetyl-2-amino-2-deoxy-D-glucuronate + NAD+ <=> UDP-2-acetamido-2-deoxy-alpha-D-ribo-hex-3-uluronate + NADH + H+ (R10140, EC 1.1.1.335). Catalysed by UDP-N-acetyl-2-amino-2-deoxyglucuronate dehydrogenase: afr_1 (Pan216_34300), afr_4 (Pan216_52050).
- Sedoheptulose 7-phosphate <=> D-glycero-alpha-D-manno-Heptose 7-phosphate (R09769, EC 5.3.1.28). Catalysed by D-sedoheptulose 7-phosphate isomerase: gmhA.
- alpha-D-Glucose => alpha-D-Glucose 6-phosphate. ATP + alpha-D-Glucose <=> ADP + alpha-D-Glucose 6-phosphate (R01786, EC 2.7.1.2). Catalysed by glucokinase: glcK_1 (Pan216_19440).
- alpha-D-Glucose => alpha-D-Glucose 6-phosphate. Polyphosphate + alpha-D-Glucose <=> Polyphosphate + alpha-D-Glucose 6-phosphate (R02189, EC 2.7.1.63). Catalysed by polyphosphate glucokinase: ppgK (Pan216_28080).
- UDP-glucuronate => UDP-D-xylose. UDP-glucuronate <=> UDP-D-xylose + CO2 (R01384, EC 4.1.1.35). Catalysed by UDP-glucuronate decarboxylase: Pan216_37780.
- 2,4-Diacetamido-2,4,6-trideoxy-D-mannopyranose => N,N'-Diacetyllegionaminate. 2,4-Diacetamido-2,4,6-trideoxy-D-mannopyranose + Phosphoenolpyruvate + H2O <=> N,N'-Diacetyllegionaminate + Orthophosphate (R10304, EC 2.5.1.101). Catalysed by N,N'-diacetyllegionaminate synthase: neuB (Pan216_23960).
- GDP-4-dehydro-6-deoxy-D-mannose => GDP-L-fucose. GDP-L-fucose + NADP+ <=> GDP-4-dehydro-6-deoxy-D-mannose + NADPH + H+ (R05692, EC 1.1.1.271). Catalysed by GDP-L-fucose synthase: chmD (Pan216_43890), fcl (Pan216_58190).
- UDP-glucose <=> UDP-alpha-D-galactose (R00291, EC 5.1.3.2). Catalysed by UDP-glucose 4-epimerase: galE_2 (Pan216_52790).
- D-Glucose 1-phosphate => ADP-glucose. ATP + D-Glucose 1-phosphate <=> Diphosphate + ADP-glucose (R00948, EC 2.7.7.27). Catalysed by glucose-1-phosphate adenylyltransferase: glgC_1 (Pan216_37610), glgC_2 (Pan216_46720).
- alpha-D-Glucose 6-phosphate <=> D-Fructose 6-phosphate (R13199, EC 5.3.1.9). Catalysed by glucose-6-phosphate isomerase: pgi (Pan216_05290).
- D-Fructose => D-Fructose 6-phosphate. ATP + D-Fructose <=> ADP + D-Fructose 6-phosphate (R00760, EC 2.7.1.4). Catalysed by fructokinase: ydjH_2 (Pan216_26650).

Modules complete in this genome
- CMP-KDO biosynthesis, ribulose-5P => CMP-KDO (M00063)
- dTDP-L-Rha biosynthesis, Glc-1P => dTDP-L-Rha (M00793)
- GDP-L-Fuc biosynthesis, GDP-Man => GDP-L-Fuc (M01016)
- UDP-GlcA/GalA biosynthesis, UDP-Glc => UDP-GlcA => UDP-GalA (M00999)
- GDP-Man biosynthesis, Fru-6P => GDP-Man (M01000)
- GDP-D-Rha biosynthesis, GDP-Man => GDP-D-Rha (M01018)
- UDP-XylNAc biosynthesis, UDP-GlcNAc => UDP-XylNAc (M01005)
